One subsystem of BbovisT2Bo (maureencarey/paradigm), a genome-scale metabolic model of an organism or community that the file does not name: 4 reactions and 3 genes.
The model file names no subsystems; reactions are grouped by the subsystem or pathway that their identifiers have in BiGG, VMH, KEGG or MetaCyc, so a group may be only a fragment of its pathway.

reaction | equation | compartment | EC | gene rule | PMID
Menauinol oxidase  72 protons | 4 H+ [cytosol] + Menaquinol 7 [cytosol] + 0.5 O2 [cytosol] => H2O [cytosol] + 4 H+ [extracellular space] + Menaquinone 7 [cytosol] | several | - | BBOV_VI000010-t26_1-p1 | -
Heme O synthase | Farnesyl diphosphate + H2O + Protoheme C34H30FeN4O4 => H+ + Heme O C49H56FeN4O5 + Diphosphate | cytosol | 2.5.1.- | BBOV_II003260-t26_1-p1 | -
Cytochrome c oxidase  He   2 | 2 Ferrocytochrome c C42H50FeN8O6S2 [cytosol] + 6 H+ [cytosol] + 0.5 O2 [cytosol] => 2 Ferricytochrome c C42H50FeN8O6S2 [cytosol] + H2O [cytosol] + 4 H+ [extracellular space] | several | 1.9.3.1 | BBOV_VI000010-t26_1-p1 | -
Cytochrome c reductase  menaquinol 7 3 protons | 2 Ferricytochrome c C42H50FeN8O6S2 [cytosol] + H+ [cytosol] + Menaquinol 7 [cytosol] => 2 Ferrocytochrome c C42H50FeN8O6S2 [cytosol] + 3 H+ [extracellular space] + Menaquinone 7 [cytosol] | several | - | BBOV_VI000060-t26_1-p1 | -

Subsystem: Membrane bioenergetics